Ascorbate and aldarate metabolism in Phascolarctobacterium faecium (metagenomic species pangenome msp_0131)
Subsystem of Gut microbiome atlas model msp_0131, a genome-scale metabolic model of Phascolarctobacterium faecium (metagenomic species pangenome msp_0131). It holds 6 reactions.
The model file names no subsystems; reactions are grouped by the subsystem or pathway that their identifiers have in BiGG, VMH, KEGG or MetaCyc, so a group may be only a fragment of its pathway.

- 5-Dehydro-4-deoxy-D-glucarate <-> Pyruvate + Tartronate semialdehyde in the cytosol. 5-Dehydro-4-deoxy-D-glucarate tartronate-semialdehyde-lyase (EC 4.1.2.20), no gene assigned.
- Pyruvate + Tartronate semialdehyde <-> 2-Dehydro-3-deoxy-D-glucarate in the cytosol. rxn02346 (EC 4.1.2.20), no gene assigned.
- 2 H2O + NAD + Glucurone -> NADH + 3 H+ + D-Glucarate in the cytosol. D-Glucuronolactone:NAD+ oxidoreductase (EC 1.2.1.3), no gene assigned.
- H2O + L-Galactose 1-phosphate -> Phosphate + H+ + L-Galactose in the cytosol. rxn07489 (EC 3.1.3.-), no gene assigned.
- NAD + L-Galactose <-> NADH + H+ + L-Galactono-1,4-lactone in the cytosol. rxn07490 (EC 1.1.1.122), no gene assigned.
- H2O + L-Ascorbate 6-phosphate -> 3-keto-L-gulonate-6-phosphate in the cytosol. L-ascorbate 6-phosphate lactonase (EC 3.1.1.-), no gene assigned.